# Cardiolipin Biosynthesis CL(i-16:0/17:0/18:2(9Z,11Z)/i-22:0) (SMP0692147)

Organism: Rattus norvegicus
Category: Metabolite Pathway / Metabolic
Propagated by homology from SMP0237851

## Summary
Cardiolipin (CL) is an important component of the inner mitochondrial membrane where it constitutes about 20% of the total lipid composition. It is essential for the optimal function of numerous enzymes that are involved in mitochondrial energy metabolism (Wikipedia). Cardiolipin biosynthesis occurs mainly in the mitochondria, but there also exists an alternative synthesis route for CDP-diacylglycerol that takes place in the endoplasmic reticulum. This second route may supplement this pathway. All membrane-localized enzymes are coloured dark green in the image. First, dihydroxyacetone phosphate (or glycerone phosphate) from glycolysis is used by the cytosolic enzyme glycerol-3-phosphate dehydrogenase [NAD(+)] to synthesize sn-glycerol 3-phosphate. Second, the mitochondrial outer membrane enzyme glycerol-3-phosphate acyltransferase esterifies an acyl-group to the sn-1 position of sn-glycerol 3-phosphate to form 1-acyl-sn-glycerol 3-phosphate (lysophosphatidic acid or LPA). Third, the enzyme 1-acyl-sn-glycerol-3-phosphate acyltransferase converts LPA into phosphatidic acid (PA or 1,2-diacyl-sn-glycerol 3-phosphate) by esterifying an acyl-group to the sn-2 position of the glycerol backbone. PA is then transferred to the inner mitochondrial membrane to continue cardiolipin synthesis. Fourth, magnesium-dependent phosphatidate cytidylyltransferase catalyzes the conversion of PA into CDP-diacylglycerol. Fifth, CDP-diacylglycerol--glycerol-3-phosphate 3-phosphatidyltransferase synthesizes phosphatidylglycerophosphate (PGP). Sixth, phosphatidylglycerophosphatase and protein-tyrosine phosphatase dephosphorylates PGP to form phosphatidylglycerol (PG). Last, cardiolipin synthase catalyzes the synthesis of cardiolipin by transferring a phosphatidyl group from a second CDP-diacylglycerol to PG. It requires a divalent metal cation cofactor.

## References
PMID 15057822, PMID 22673903, PMID 15489334, PMID 15632090